One subsystem of AGORA2 Salmonella enterica subsp enterica serovar Newport str CVM 21554, a genome-scale metabolic model of Salmonella enterica subsp enterica serovar Newport str CVM 21554, version 2.01: 12 reactions and 11 genes.

1. 3,4-Dihydroxy-2-butanone-4-phosphate synthase, EC 4.1.99.12
   D-ribulose 5-phosphate(2-) → 3,4-dihydroxy-2-butanone 4-phosphate + Formate + H+  (cytosol)
   Genes: 858308.3.3951_6.peg

2. riboflavin synthase, EC 2.5.1.9
   4-(1-D-Ribitylamino)-5-aminouracil + 3,4-dihydroxy-2-butanone 4-phosphate → 6,7-Dimethyl-8-(1-D-ribityl)lumazine + 2 H2O + phosphate  (cytosol)
   Genes: 858308.3.176_8.peg

3. riboflavin synthase, EC 2.5.1.9
   2 6,7-Dimethyl-8-(1-D-ribityl)lumazine → 4-(1-D-Ribitylamino)-5-aminouracil + Riboflavin  (cytosol)
   Genes: 858308.3.1523_10.peg

4. Riboflavin Kinase, EC 2.7.1.26
   ATP + Riboflavin → ADP + FMN + H+  (cytosol)
   Genes: 858308.3.4325_19_17.peg

5. FMN Adenylyltransferase, EC 2.7.7.2
   ATP + FMN + H+ → FAD + Diphosphate  (cytosol)
   Genes: 858308.3.4325_19_17.peg

6. diaminohydroxyphosphoribosylaminopryrimidine deaminase (25drapp), EC 3.5.4.26
   2,5-Diamino-6-(ribosylamino)-4-(3H)-pyrimidinone 5-phosphate + H2O + H+ → 5-Amino-6-(5-phosphoribosylamino)uracil + Ammonium  (cytosol)
   Genes: 858308.3.175_2_5.peg

7. 5-amino-6-(5-phosphoribosylamino)uracil reductase, EC 1.1.1.193
   5-Amino-6-(5-phosphoribosylamino)uracil + H+ + NADPH → 5-Amino-6-(5-phosphoribitylamino)uracil + NADP+  (cytosol)
   Genes: 858308.3.175_2_5.peg

8. pyrimidine phosphatase, EC 3.1.3.-
   5-Amino-6-(5-phosphoribitylamino)uracil + H2O → 4-(1-D-Ribitylamino)-5-aminouracil + phosphate  (cytosol)

9. Ferroxidase, EC 1.16.3.1
   4 Fe2+ + 4 H+ + O2 → 4 Fe3+ + 2 H2O  (cytosol)
   Genes: SEEN554_09150

10. GTP cyclohydrolase II, EC 3.5.4.25
   GTP + 3 H2O → 2,5-Diamino-6-hydroxy-4-(5-phosphoribosylamino)-pyrimidine + Formate + 2 H+ + Diphosphate  (cytosol)
   Genes: 858308.3.1837.peg

11. diaminohydroxyphosphoribosylaminopyrimidine deaminase, EC 3.5.4.26
   2,5-Diamino-6-hydroxy-4-(5-phosphoribosylamino)-pyrimidine + H2O + H+ → 5-Amino-6-(5-phosphoribosylamino)uracil + Ammonium  (cytosol)

12. 5-Nucleotidase (dTMP), EC 3.1.3.35, 3.1.3.5, 3.1.3.89
   H2O + NMN → phosphate + N-Ribosylnicotinamide  (cytosol)
   Genes: (SEEN554_15770 or SEEN554_13220 or SEEN554_10850) or SEEN554_15055

Subsystem: Vitamin B2 metabolism